Sulfur metabolism in Shigella flexneri 2a str. 301
Subsystem of 198214.7 (emmamglass/ProbioticsAndWomensHealth), a genome-scale metabolic model of Shigella flexneri 2a str. 301. It holds 8 reactions and 23 genes.
The model file names no subsystems; reactions are grouped by the subsystem or pathway that their identifiers have in BiGG, VMH, KEGG or MetaCyc, so a group may be only a fragment of its pathway.
The model names genes by KEGG entries, such as lri:NCTC12151_02829. These are probably homologs, not this organism's own genes.

1. dimethyl sulfide:menaquinone oxidoreductase, EC 1.8.5.3
   Methyl sulfide + mql7 + H2O <-> DMSO + Menaquinol  (cytosol)
   Genes: lri:NCTC12151_02829 or ecp:ECP_0909 or apl:APL_1674 or lpil:LIP_0297 or vfi:VF_A0082 or eco:b0894 or cpat:CLPA_c03800 or sfl:SF0855 or sfe:SFxv_0923 or sfl:SF0854 or opo:DSM2777_13475

2. thiosulfate:cyanide sulfurtranserase, EC 2.8.1.1
   HCN + H2S2O3 <-> Thiocyanate + H+ + Sulfite  (cytosol)
   Genes: frc:KX01_414 or eco:b3425 or ipo:Ilyop_2771 or eco:b2521

3. Sulfite Reductase (Ferredoxin), EC 1.8.7.1
   6 H+ + Sulfite + 6 Reducedferredoxin <-> 3 H2O + H2S + 6 Oxidizedferredoxin  (cytosol)
   Genes: pmx:PERMA_0517 or ppn:Palpr_1617

4. alkanesulfonate, reduced-FMN:oxygen oxidoreductase, EC 1.14.14.5
   Alkanesulfonate + O2 + FMNH2 <-> H2O + FMN + Sulfite + RCHO  (cytosol)
   Genes: sfl:SF0936 or pam:PANA_1376 or sfl:SF0934

5. Phosphoadenylyl-Sulfate Reductase (Thioredoxin), EC 1.8.4.8
   3-phosphoadenylylsulfate + trdrd <-> Adenosine 3-5-bisphosphate + H+ + Sulfite + trdox  (cytosol)
   Genes: ecm:EcSMS35_2890

6. Sulfite oxidase, EC 1.8.3.1
   H2O + O2 + Sulfite -> H2O2 + Sulfate + H+  (cytosol)
   Genes: bced:DM42_6469

7. 3'-Phospho-5'-Adenylyl Sulfate 3'-Phosphohydrolase, EC 3.1.3.7
   H2O + 3-phosphoadenylylsulfate -> Phosphate + APS  (cytosol)
   Genes: sfn:SFy_6133

8. L-Homocysteine Hydrogen-Sulfide-Lyase (Deaminating; 2-Oxobutanoate-Forming), EC 4.4.1.2
   H2O + Homocysteine -> NH3 + H+ + 2-Oxobutyrate + H2S  (cytosol)

Genes: lri:NCTC12151_02829, ecp:ECP_0909, apl:APL_1674, lpil:LIP_0297, vfi:VF_A0082, eco:b0894, cpat:CLPA_c03800, sfl:SF0855, sfe:SFxv_0923, sfl:SF0854, opo:DSM2777_13475, frc:KX01_414, eco:b3425, ipo:Ilyop_2771, eco:b2521, pmx:PERMA_0517, ppn:Palpr_1617, sfl:SF0936, pam:PANA_1376, sfl:SF0934, sfn:SFy_6133, ecm:EcSMS35_2890, bced:DM42_6469